Membrane Lipid Metabolism in Peptoniphilus senegalensis JC140 type strain JC140
Subsystem of EMBL GEMs Peptoniphilus senegalensis JC140 type strain JC140, a genome-scale metabolic model of Peptoniphilus senegalensis JC140 type strain JC140. It holds 34 reactions and 5 genes.
The model file names no subsystems; reactions are grouped by the subsystem or pathway that their identifiers have in BiGG, VMH, KEGG or MetaCyc, so a group may be only a fragment of its pathway.

- 3-Oxooctadecanoyl-CoA + Coenzyme A <-> Acetyl-CoA + Palmitoyl-CoA (n-C16:0CoA) in the cytosol. Acetyl-CoA acyltransferase (hexadecanoyl-CoA), (r), no gene assigned.
- 2 Acetyl-CoA <-> Acetoacetyl-CoA + Coenzyme A in the cytosol. Acetyl-CoA C-acetyltransferase (EC 2.3.1.9), encoded by WP_019107621.1.
- Acetoacetyl-CoA + H+ + Nicotinamide adenine dinucleotide - reduced <-> (S)-3-Hydroxybutanoyl-CoA + Nicotinamide adenine dinucleotide in the cytosol. 3-hydroxyacyl-CoA dehydrogenase (acetoacetyl-CoA) (EC 1.1.1.35), encoded by WP_026088837.1.
- (S)-3-Hydroxybutanoyl-CoA <-> Crotonoyl-CoA + H2O in the cytosol. 3-hydroxyacyl-CoA dehydratase (3-hydroxybutanoyl-CoA) (EC 4.2.1.55), encoded by WP_019107517.1 or WP_026088838.1.
- Butanoyl-CoA + Flavin adenine dinucleotide oxidized <-> Crotonoyl-CoA + Flavin adenine dinucleotide reduced in the cytosol. Acyl-CoA dehydrogenase (butanoyl-CoA) (EC 1.3.99.3), encoded by WP_019108408.1.
- Acetyl-CoA + Butanoyl-CoA <-> 3-Oxohexanoyl-CoA + Coenzyme A in the cytosol. Acetyl-CoA C-acyltransferase (butanoyl-CoA) (r) (EC 2.3.1.9), encoded by WP_019107621.1.
- 3-Oxohexanoyl-CoA + H+ + Nicotinamide adenine dinucleotide - reduced <-> (S)-3-Hydroxyhexanoyl-CoA + Nicotinamide adenine dinucleotide in the cytosol. 3-hydroxyacyl-CoA dehydrogenase (3-oxohexanoyl-CoA) (EC 1.1.1.35), encoded by WP_026088837.1.
- (S)-3-Hydroxyhexanoyl-CoA <-> H2O + Trans-Hex-2-enoyl-CoA in the cytosol. 3-hydroxyacyl-CoA dehydratase (3-hydroxyhexanoyl-CoA) (EC 4.2.1.74), encoded by WP_019107517.1 or WP_026088838.1.
- Flavin adenine dinucleotide oxidized + Hexanoyl-CoA (n-C6:0CoA) <-> Flavin adenine dinucleotide reduced + Trans-Hex-2-enoyl-CoA in the cytosol. Acyl-CoA dehydrogenase (hexanoyl-CoA) (EC 1.3.99.3), encoded by WP_019108408.1.
- Acetyl-CoA + Hexanoyl-CoA (n-C6:0CoA) <-> 3-Oxooctanoyl-CoA + Coenzyme A in the cytosol. Acetyl-CoA C-acyltransferase (hexanoyl-CoA) (r) (EC 2.3.1.9), no gene assigned.
- 3-Oxooctanoyl-CoA + H+ + Nicotinamide adenine dinucleotide - reduced <-> (S)-3-Hydroxyoctanoyl-CoA + Nicotinamide adenine dinucleotide in the cytosol. 3-hydroxyacyl-CoA dehydrogenase (3-oxooctanoyl-CoA) (EC 1.1.1.35), encoded by WP_026088837.1.
- (S)-3-Hydroxyoctanoyl-CoA <-> H2O + Trans-Oct-2-enoyl-CoA in the cytosol. 3-hydroxyacyl-CoA dehydratase (3-hydroxyoctanoyl-CoA) (EC 4.2.1.74), encoded by WP_019107517.1 or WP_026088838.1.
- Flavin adenine dinucleotide oxidized + Octanoyl-CoA (n-C8:0CoA) <-> Flavin adenine dinucleotide reduced + Trans-Oct-2-enoyl-CoA in the cytosol. Acyl-CoA dehydrogenase (octanoyl-CoA) (EC 1.3.99.3), encoded by WP_019108408.1.
- Acetyl-CoA + Octanoyl-CoA (n-C8:0CoA) <-> 3-Oxodecanoyl-CoA + Coenzyme A in the cytosol. Acetyl-CoA C-acyltransferase (octanoyl-CoA) (r) (EC 2.3.1.9), no gene assigned.
- 3-Oxodecanoyl-CoA + H+ + Nicotinamide adenine dinucleotide - reduced <-> (S)-3-Hydroxydecanoyl-CoA + Nicotinamide adenine dinucleotide in the cytosol. 3-hydroxyacyl-CoA dehydrogenase (3-oxodecanoyl-CoA) (EC 1.1.1.35), encoded by WP_026088837.1.
- (S)-3-Hydroxydecanoyl-CoA <-> Trans-Dec-2-enoyl-CoA + H2O in the cytosol. 3-hydroxyacyl-CoA dehydratase (3-hydroxydecanoyl-CoA) (EC 4.2.1.74), encoded by WP_019107517.1 or WP_026088838.1.
- Decanoyl-CoA (n-C10:0CoA) + Flavin adenine dinucleotide oxidized <-> Trans-Dec-2-enoyl-CoA + Flavin adenine dinucleotide reduced in the cytosol. Acyl-CoA dehydrogenase (decanoyl-CoA) (EC 1.3.99.3), encoded by WP_019108408.1.
- Acetyl-CoA + ATP + Bicarbonate -> ADP + H+ + Malonyl-CoA + Phosphate in the cytosol. Acetyl-CoA carboxylase (EC 6.4.1.2), no gene assigned.
- Acyl carrier protein + Malonyl-CoA <-> Coenzyme A + Malonyl-[acyl-carrier protein] in the cytosol. Malonyl-CoA-ACP transacylase (EC 2.3.1.86), no gene assigned.
- Flavin adenine dinucleotide oxidized + Palmitoyl-CoA (n-C16:0CoA) <-> Flavin adenine dinucleotide reduced + Trans-Hexadec-2-enoyl-CoA in the cytosol. Acyl-CoA dehydrogenase (hexadecanoyl-CoA) (EC 1.3.99.3), encoded by WP_019108408.1.
- Hexadecenoyl-CoA (n-C16:1CoA) <-> Trans-Hexadec-2-enoyl-CoA in the cytosol. 3-cis-2-trans-enoyl-CoA isomerase (EC 5.3.3.8), encoded by WP_019107517.1 or WP_026088838.1.
- (S)-3-Hydroxyhexadecanoyl-CoA <-> H2O + Trans-Hexadec-2-enoyl-CoA in the cytosol. 3-hydroxyacyl-CoA dehydratase (3-hydroxyhexadecanoyl-CoA) (EC 4.2.1.74), encoded by WP_019107517.1 or WP_026088838.1.
- Dodecanoyl-CoA (n-C12:0CoA) + Flavin adenine dinucleotide oxidized -> Trans-Dodec-2-enoyl-CoA + Flavin adenine dinucleotide reduced in the cytosol. Acyl-CoA dehydrogenase (dodecanoyl-CoA) (EC 1.3.99.3), encoded by WP_019108408.1.
- (S)-3-Hydroxydodecanoyl-CoA <-> Trans-Dodec-2-enoyl-CoA + H2O in the cytosol. 3-hydroxyacyl-CoA dehydratase (3-hydroxydodecanoyl-CoA) (EC 4.2.1.74), encoded by WP_019107517.1 or WP_026088838.1.
- Flavin adenine dinucleotide oxidized + Tetradecanoyl-CoA (n-C14:0CoA) <-> Flavin adenine dinucleotide reduced + Trans-Tetradec-2-enoyl-CoA in the cytosol. Acyl-CoA dehydrogenase (tetradecanoyl-CoA) (EC 1.3.99.3), encoded by WP_019108408.1.
- Tetradecenoyl-CoA (n-C14:1CoA) <-> Trans-Tetradec-2-enoyl-CoA in the cytosol. 3-cis-2-trans-enoyl-CoA isomerase (EC 5.3.3.8), encoded by WP_019107517.1 or WP_026088838.1.
- (S)-3-Hydroxytetradecanoyl-CoA <-> H2O + Trans-Tetradec-2-enoyl-CoA in the cytosol. 3-hydroxyacyl-CoA dehydratase (3-hydroxytetradecanoyl-CoA) (EC 4.2.1.74), encoded by WP_019107517.1 or WP_026088838.1.
- Flavin adenine dinucleotide oxidized + Stearoyl-CoA (n-C18:0CoA) <-> Flavin adenine dinucleotide reduced + Trans-Octadec-2-enoyl-CoA in the cytosol. Acyl-CoA dehydrogenase (octadecanoyl-CoA), encoded by WP_019108408.1.
- Octadecenoyl-CoA (n-C18:1CoA) <-> Trans-Octadec-2-enoyl-CoA in the cytosol. 3-cis-2-trans-enoyl-CoA isomerase (EC 5.3.3.8), encoded by WP_019107517.1 or WP_026088838.1.
- (S)-3-Hydroxyoctadecanoyl-CoA <-> H2O + Trans-Octadec-2-enoyl-CoA in the cytosol. 3-hydroxyacyl-CoA dehydratase (3-hydroxyoctadecanoyl-CoA) (EC 4.2.1.134), encoded by WP_019107517.1 or WP_026088838.1.
- 3-Oxododecanoyl-CoA + H+ + Nicotinamide adenine dinucleotide - reduced <-> (S)-3-Hydroxydodecanoyl-CoA + Nicotinamide adenine dinucleotide in the cytosol. 3-hydroxyacyl-CoA dehydrogenase (3-oxododecanoyl-CoA) (EC 1.1.1.35), encoded by WP_026088837.1.
- 3-Oxotetradecanoyl-CoA + H+ + Nicotinamide adenine dinucleotide - reduced <-> (S)-3-Hydroxytetradecanoyl-CoA + Nicotinamide adenine dinucleotide in the cytosol. 3-hydroxyacyl-CoA dehydrogenase (3-oxotetradecanoyl-CoA) (EC 1.1.1.35), encoded by WP_026088837.1.
- 3-Oxohexadecanoyl-CoA + H+ + Nicotinamide adenine dinucleotide - reduced <-> (S)-3-Hydroxyhexadecanoyl-CoA + Nicotinamide adenine dinucleotide in the cytosol. 3-hydroxyacyl-CoA dehydrogenase (3-oxohexadecanoyl-CoA) (EC 1.1.1.35), encoded by WP_026088837.1.
- 3-Oxooctadecanoyl-CoA + H+ + Nicotinamide adenine dinucleotide - reduced <-> (S)-3-Hydroxyoctadecanoyl-CoA + Nicotinamide adenine dinucleotide in the cytosol. 3-hydroxyacyl-CoA dehydrogenase (3-oxooctadecanoyl-CoA), peroxisomal (EC 1.1.1.35), encoded by WP_026088837.1.

Genes: WP_019107621.1, WP_019108408.1, WP_019107517.1, WP_026088838.1, WP_026088837.1